Steroid biosynthesis - Cupriavidus necator NH9
KEGG pathway cuh00100
Organism: Cupriavidus necator NH9 (Prokaryotes > Bacteria > Betaproteobacteria > Cupriavidus)
Derived from the reference map by orthology, which does not show that the pathway is active here.
Class: Metabolism > Lipid metabolism

Reactions:
  trans,trans-Farnesyl diphosphate => Presqualene diphosphate. 2 trans,trans-Farnesyl diphosphate <=> Diphosphate + Presqualene diphosphate (R00702, EC 2.5.1.21). Catalysed by farnesyl-diphosphate farnesyltransferase: BJN34_21065.
  Presqualene diphosphate => Squalene. Presqualene diphosphate + NADPH + H+ <=> Diphosphate + Squalene + NADP+ (R02872, EC 2.5.1.21). Catalysed by farnesyl-diphosphate farnesyltransferase: BJN34_21065.
